Pathway: beta-Lactam resistance - Chlamydia trachomatis K/SotonK1
KEGG pathway ctrk01501
Organism: Chlamydia trachomatis K/SotonK1 (Prokaryotes > Bacteria > Chlamydiota > Chlamydia)
Derived from the reference map by orthology, which does not show that the pathway is active here.
Class: Human Diseases > Drug resistance: antimicrobial

[Interactions and regulation (reference wiring, genes placed by orthology)]
beta-Lactam antibiotics inhibits SOTONK1_00279 [ftsI].
beta-Lactam antibiotics indirectly activates SOTONK1_00203 [oppA] group (SOTONK1_00203 [oppA], SOTONK1_00204 [oppB], SOTONK1_00205 [oppC], SOTONK1_00207 [oppD], SOTONK1_00206 [oppF]).

[Genes]
SOTONK1_00203: oligopeptide ABC transporter substrate-binding protein OppA [K15580]
SOTONK1_00204: oligopeptide transporter permease [K15581]
SOTONK1_00205: oligopeptide ABC transporter permease OppC [K15582]
SOTONK1_00207: dipeptide transporter ATP-binding subunit [K15583]
SOTONK1_00206: oligopeptide transporter ATP-binding component [K10823]
SOTONK1_00279: peptidoglycan synthase FtsI [K03587; EC 3.4.16.4]
